One subsystem of Hyphomicrobium-nitrativorans (paromita98/RECONSTRUCTION-OF-GENOME-SCALE-METABOLIC-MODEL), a genome-scale metabolic model of Hyphomicrobium nitrativorans: 4 reactions and 5 genes.

1. 5,10-Methylenetetrahydromethanopterin:coenzyme-F420 oxidoreductase, EC 1.5.98.1
   H+ + Coenzyme F420 + 5,10-Methylenetetrahydromethanopterin <-> 5,10-Methenyltetrahydromethanopterin + Reduced coenzyme F420  (cytosol)
   Genes: NC_022997_1_1422298_1423164 or NC_022997_1_2742670_2743551

2. 5,10-Methenyltetrahydromethanopterin 10-hydrolase (decyclizing), EC 3.5.4.27
   H2O + 5,10-Methenyltetrahydromethanopterin <-> H+ + 5-Formyl-H4MPT  (cytosol)
   Genes: NC_022997_1_2744732_2745670

3. Formylmethanofuran:5,6,7,8-tetrahydromethanopterin 5-formyltransferase, EC 2.3.1.101
   H+ + Formylmethanofuran + H4MPT <-> Methanofuran + 5-Formyl-H4MPT  (cytosol)
   Genes: NC_022997_1_2775110_2776012

4. Formylmethanofuran:(acceptor) oxidoreductase, EC 1.2.7.12
   CO2 + H+ + Methanofuran + 2 Reducedferredoxin -> H2O + Formylmethanofuran + 2 Oxidizedferredoxin  (cytosol)
   Genes: NC_022997_1_2773424_2775040

Subsystem: methyl-coenzyme M oxidation to CO2